One subsystem of 568814.3 (emmamglass/PATHGENN), a genome-scale metabolic model of Streptococcus suis BM407: 4 reactions and 6 genes.
The model file names no subsystems; reactions are grouped by the subsystem or pathway that their identifiers have in BiGG, VMH, KEGG or MetaCyc, so a group may be only a fragment of its pathway.
Gene identifiers with a prefix, such as bhm:D558_0941, appear to be sequence matches in KEGG and can belong to other species.

- FMN + (S)-Mandelate <=> FMNH2 + Benzoylformate in the cytosol. (S)-2-Hydroxy-2-Phenylacetate:Acceptor 2-Oxidoreductase (EC 1.1.99.31), encoded by bhm:D558_0941.
- 4-Nitrophenyl phosphate + H2O <=> PNP + Phosphate in the cytosol. 4-Nitrophenylphosphatase (EC 3.1.3.1, 3.1.3.2, 3.1.3.41), encoded by ssb:SSUBM407_1337.
- Benzamide + H2O => Benzoate + NH3 in the cytosol. Acylamide aminohydrolase (EC 3.5.1.4), encoded by lagg:B0E33_10030 or vei:Veis_0353 or ssb:SSUBM407_0274.
- Benzoyl phosphate + H2O => Phosphate + H+ + Benzoate in the cytosol. Benzoyl phosphate phosphohydrolase (EC 3.6.1.7), encoded by ssb:SSUBM407_1598.

Genes: bhm:D558_0941, ssb:SSUBM407_1337, lagg:B0E33_10030, vei:Veis_0353, ssb:SSUBM407_0274, ssb:SSUBM407_1598

Subsystem: Aminobenzoate degradation